Cardiolipin Biosynthesis CL(i-12:0/a-13:0/i-13:0/24:0) (SMP0350671)

Organism: Homo sapiens
Category: Metabolite Pathway / Metabolic

Reactions among these elements
1. Dihydroxyacetone phosphate + NADH => Glycerol 3-phosphate + NAD; catalyst: Glycerol-3-phosphate dehydrogenase [NAD(+)], cytoplasmic (GPD1)
2. Isododecanoyl-CoA + Glycerol 3-phosphate => Coenzyme A + LysoPA(i-12:0/0:0); catalyst: Glycerol-3-phosphate acyltransferase (GPAM)
3. LysoPA(i-12:0/0:0) + Anteisotridecanoyl-CoA => PA(i-12:0/a-13:0) + Coenzyme A; catalyst: 1-Acyl-sn-glycerol-3-phosphate acyltransferase epsilon (AGPAT5)
4. Cytidine triphosphate + PA(i-12:0/a-13:0) => Pyrophosphate + CDP-DG(i-12:0/a-13:0); catalyst: Phosphatidate cytidylyltransferase 2 (CDS2)
5. CDP-DG(i-12:0/a-13:0) + Glycerol 3-phosphate => PGP(i-12:0/a-13:0) + Cytidine monophosphate; catalyst: CDP-diacylglycerol--glycerol-3-phosphate 3-phosphatidyltransferase, mitochondrial (PGS1)

Proteins
Glycerol-3-phosphate dehydrogenase [NAD(+)], cytoplasmic (GPD1, P21695); 1-Acyl-sn-glycerol-3-phosphate acyltransferase epsilon (AGPAT5, Q9NUQ2); Phosphatidate cytidylyltransferase 2 (CDS2, O95674); CDP-diacylglycerol--glycerol-3-phosphate 3-phosphatidyltransferase, mitochondrial (PGS1, Q32NB8); Phosphatidylglycerophosphatase and protein-tyrosine phosphatase 1 (PTPMT1, Q8WUK0); Cardiolipin synthase (CRLS1, Q9UJA2); Glycerol-3-phosphate acyltransferase

Genes in the diagram
GPAM

Metabolites
Anteisotridecanoyl-CoA; CDP-DG(i-12:0/a-13:0); Coenzyme A; Cytidine monophosphate; Cytidine triphosphate; Dihydroxyacetone phosphate; Glycerol 3-phosphate; Hydrogen Ion; Isododecanoyl-CoA; LysoPA(i-12:0/0:0); NAD; NADH; PA(i-12:0/a-13:0); PG(16:0/16:0); PGP(i-12:0/a-13:0); Phosphate; Pyrophosphate; Water

Summary
Cardiolipin (CL) is an important component of the inner mitochondrial membrane where it constitutes about 20% of the total lipid composition. It is essential for the optimal function of numerous enzymes that are involved in mitochondrial energy metabolism (Wikipedia). Cardiolipin biosynthesis occurs mainly in the mitochondria, but there also exists an alternative synthesis route for CDP-diacylglycerol that takes place in the endoplasmic reticulum. This second route may supplement this pathway. All membrane-localized enzymes are coloured dark green in the image. First, dihydroxyacetone phosphate (or glycerone phosphate) from glycolysis is used by the cytosolic enzyme glycerol-3-phosphate dehydrogenase [NAD(+)] to synthesize sn-glycerol 3-phosphate. Second, the mitochondrial outer membrane enzyme glycerol-3-phosphate acyltransferase esterifies an acyl-group to the sn-1 position of sn-glycerol 3-phosphate to form 1-acyl-sn-glycerol 3-phosphate (lysophosphatidic acid or LPA). Third, the enzyme 1-acyl-sn-glycerol-3-phosphate acyltransferase converts LPA into phosphatidic acid (PA or 1,2-diacyl-sn-glycerol 3-phosphate) by esterifying an acyl-group to the sn-2 position of the glycerol backbone. PA is then transferred to the inner mitochondrial membrane to continue cardiolipin synthesis. Fourth, magnesium-dependent phosphatidate cytidylyltransferase catalyzes the conversion of PA into CDP-diacylglycerol. Fifth, CDP-diacylglycerol--glycerol-3-phosphate 3-phosphatidyltransferase synthesizes phosphatidylglycerophosphate (PGP). Sixth, phosphatidylglycerophosphatase and protein-tyrosine phosphatase dephosphorylates PGP to form phosphatidylglycerol (PG). Last, cardiolipin synthase catalyzes the synthesis of cardiolipin by transferring a phosphatidyl group from a second CDP-diacylglycerol to PG. It requires a divalent metal cation cofactor.

References
PMID 16678169, PMID 21173190, PMID 22409430, PMID 18238778, PMID 24549054, PMID 7772607, PMID 14702039, PMID 17974005